AGORA2 Ralstonia pickettii OR214: Glycine, serine, alanine, and threonine metabolism
Organism: Ralstonia pickettii OR214
23 reactions and 26 genes.

- L-aspartate + ATP → 4-Phospho-L-aspartate + ADP in the cytosol. aspartate kinase, irreversible, encoded by OR214_RS00605.
- L-Aspartate 4-semialdehyde + NADP+ + phosphate ⇌ 4-Phospho-L-aspartate + H+ + NADPH in the cytosol. aspartate-semialdehyde dehydrogenase (EC 1.2.1.11), encoded by OR214_RS21020.
- Choline + NAD+ → betaine aldehyde + H+ + NADH in the cytosol. choline dehydrogenase (EC 1.1.1.-, 1.1.1.1), encoded by OR214_RS10460 or OR214_RS06105.
- betaine aldehyde + H2O + NAD+ → glycine betaine + 2 H+ + NADH in the cytosol. betaine-aldehyde dehydrogenase (EC 1.2.1.8), encoded by OR214_RS02095.
- betaine aldehyde + H2O + NADP+ → glycine betaine + 2 H+ + NADPH in the cytosol. betaine-aldehyde dehydrogenase (EC 1.2.1.8), encoded by OR214_RS02095.
- H+ + 3-hydroxypyruvate + NADH ⇌ D-glycerate + NAD+ in the cytosol. glycerate dehydrogenase (EC 1.1.1.29), encoded by OR214_RS08110 or OR214_RS23700.
- H+ + 3-hydroxypyruvate + NADPH ⇌ D-glycerate + NADP+ in the cytosol. Glycerate dehydrogenase (NADP) (EC 1.1.1.79, 1.1.1.81), encoded by OR214_RS08110 or OR214_RS23700.
- L-homoserine + NAD+ ⇌ L-Aspartate 4-semialdehyde + H+ + NADH in the cytosol. homoserine dehydrogenase (NADH) (EC 1.1.1.3), encoded by OR214_RS01420.
- L-homoserine + NADP+ ⇌ L-Aspartate 4-semialdehyde + H+ + NADPH in the cytosol. homoserine dehydrogenase (NADPH) (EC 1.1.1.3), encoded by OR214_RS01420.
- ATP + L-homoserine → ADP + H+ + O-phosphonato-L-homoserine(2-) in the cytosol. homoserine kinase (EC 2.7.1.39), encoded by OR214_RS12615.
- H2O + O-phosphonato-L-homoserine(2-) → phosphate + L-threonine in the cytosol. Threonine Synthase (EC 4.2.3.1), encoded by OR214_RS01425.
- L-threonine ⇌ Acetaldehyde + Glycine in the cytosol. Threonine Aldolase (EC 4.1.2.5), encoded by OR214_RS08510.
- Glycine + H+ + Lipoylprotein → S-Aminomethyldihydrolipoylprotein + CO2 in the cytosol. glycine-cleavage complex (EC 1.4.4.2), encoded by OR214_RS06860.
- S-Aminomethyldihydrolipoylprotein + 5,6,7,8-Tetrahydrofolate → Dihydrolipolprotein + 5,10-Methylenetetrahydrofolate + Ammonium in the cytosol. glycine cleavage complex (EC 2.1.2.10), encoded by OR214_RS06870 and OR214_RS06865.
- Dihydrolipolprotein + NAD+ → H+ + Lipoylprotein + NADH in the cytosol. glycine-cleavage complex (EC 1.8.1.4), encoded by (OR214_RS06860 and OR214_RS06865) or (unknown gene and OR214_RS06865 and unknown gene).
- L-serine + 5,6,7,8-Tetrahydrofolate ⇌ Glycine + H2O + 5,10-Methylenetetrahydrofolate in the cytosol. Glycine Hydroxymethyltransferase, Reversible (EC 2.1.2.1), encoded by OR214_RS08900.
- Acetyl-CoA + Glycine ⇌ L-2-amino-3-oxobutanoic acid + CoA in the cytosol. glycine C-acetyltransferase (EC 2.3.1.29), encoded by OR214_RS13285.
- S-Adenosyl-L-methionine + Glycine → S-Adenosyl-L-homocysteine + H+ + Sarcosine in the cytosol. Glycine N-Methyltransferase (EC 2.1.1.156, 2.1.1.162, 2.1.1.20), no gene assigned.
- NAD+ + L-threonine → L-2-amino-3-oxobutanoic acid + H+ + NADH in the cytosol. L-threonine dehydrogenase (EC 1.1.1.103), encoded by OR214_RS13290.
- L-threonine → 2-Oxobutanoate + Ammonium in the cytosol. L-Threonine Deaminase (EC 4.3.1.19), encoded by OR214_RS18325.
- 3-Phospho-D-glycerate + NAD+ ⇌ 3-phosphonatooxypyruvate(3-) + H+ + NADH in the cytosol. 3-Phospho-D-glycerateNAD+ 2-oxidoreductase (EC 1.1.1.95), encoded by OR214_RS14230 or OR214_RS19260 or OR214_RS04910 or OR214_RS05590.
- 3-phosphonatooxypyruvate(3-) + L-glutamate → 2-Oxoglutarate + O-Phospho-L-serine in the cytosol. Phosphoserine Transaminase (EC 2.6.1.52), encoded by OR214_RS08065.
- H2O + O-Phospho-L-serine → phosphate + L-serine in the cytosol. Phosphoserine Phosphatase (L-Serine) (EC 3.1.3.3), encoded by OR214_RS19760 or OR214_RS14895 or OR214_RS02900.